One subsystem of AGORA 1.03 Acinetobacter calcoaceticus PHEA-2, a genome-scale metabolic model of Acinetobacter calcoaceticus PHEA-2: 3 reactions and 8 genes.

1. Superoxide Dismutase, EC 1.15.1.1
   2 H+ + 2 superoxide → Hydrogen peroxide + O2  (cytosol)
   Genes: g.3519.peg.475 or g.3519.peg.1532

2. hydrogen peroxide reductase (thioredoxin), EC 1.11.1.15, 1.11.1.16
   Hydrogen peroxide + Reduced thioredoxin → 2 H2O + Oxidized thioredoxin  (cytosol)
   Genes: g.3519.peg.2190 or g.3519.peg.1036

3. Hydrogen-Peroxide:Hydrogen-Peroxide Oxidoreductase Ec:1.11.1.6
   2 Hydrogen peroxide → 2 H2O + O2  (cytosol)
   Genes: (g.3519.peg.2561 or g.3519.peg.3163 or g.3519.peg.3214 or g.3519.peg.360) or (g.3519.peg.360 or g.3519.peg.3214 or g.3519.peg.2561 or g.3519.peg.3163)

Genes: g.3519.peg.475, g.3519.peg.1532, g.3519.peg.2190, g.3519.peg.1036, g.3519.peg.2561, g.3519.peg.3163, g.3519.peg.3214, g.3519.peg.360

Subsystem: ROS detoxification